Transport, periplasmatic in Escherichia coli KTE113 (part 1 of 6)
Subsystem of AGORA2 Escherichia coli KTE113, a genome-scale metabolic model of Escherichia coli KTE113, version 2.01. It holds 1141 reactions.

reaction | equation | compartment | EC | gene rule | PMID
15DAPtex: 1,5-Diaminopentane diffusion extracellular to periplasm | 1,5-Diaminopentane [extracellular space] <=> 1,5-Diaminopentane [periplasm] | several | - | - | -
CADVtpp: Lysine/Cadaverine antiporter, periplasmatic | 1,5-Diaminopentane [cytosol] + H+ [periplasm] + L-lysine [periplasm] <=> 1,5-Diaminopentane [periplasm] + H+ [cytosol] + L-lysine [cytosol] | several | - | - | -
LYSt2rpp: L-lysine reversible transport via proton symport, periplasmatic | H+ [periplasm] + L-lysine [periplasm] <=> H+ [cytosol] + L-lysine [cytosol] | several | - | - | -
LYSt3pp: L-lysine transport out via proton antiport (cytoplasm to extracellular), periplasmatic | H+ [periplasm] + L-lysine [cytosol] => H+ [cytosol] + L-lysine [periplasm] | several | - | - | -
LYS_Ltex: L-lysine diffusion extracellular to periplasm | L-lysine [extracellular space] <=> L-lysine [periplasm] | several | - | - | -
15DAPtpp: 1,5-Diaminopentane (cadaverine) export, periplasmatic | 1,5-Diaminopentane [cytosol] => 1,5-Diaminopentane [periplasm] | several | - | - | -
1HIBUPGLU_Stex: 1-hydroxy S-ibuprofen-glucuronide diffusion extracellular to periplasm | 1-hydroxy S-ibuprofen-glucuronide [extracellular space] <=> 1-hydroxy S-ibuprofen-glucuronide [periplasm] | several | - | - | -
1HIBUPGLU_St2pp: Glucuronate transport in via proton symport (in),1-hydroxy S-ibuprofen-glucuronide, periplasmatic | 1-hydroxy S-ibuprofen-glucuronide [periplasm] + H+ [periplasm] => 1-hydroxy S-ibuprofen-glucuronide [cytosol] + H+ [cytosol] | several | - | - | -
1HIBUP_Stepp: beta-glucuronidase reaction product export,1-hydroxy S-ibuprofen, periplasmatic | 1-hydroxy S-ibuprofen [cytosol] => 1-hydroxy S-ibuprofen [periplasm] | several | - | - | -
1HIBUP_Stex: 1-hydroxy S-ibuprofen diffusion extracellular to periplasm | 1-hydroxy S-ibuprofen [extracellular space] <=> 1-hydroxy S-ibuprofen [periplasm] | several | - | - | -
1HMDGLUCtex: 1-OH-midazolam-glucuronide diffusion extracellular to periplasm | 1-OH-midazolam-glucuronide [extracellular space] <=> 1-OH-midazolam-glucuronide [periplasm] | several | - | - | -
1HMDGLUCt2pp: Glucuronate transport in via proton symport 1-OH-midazolam-glucuronide, periplasmatic | 1-OH-midazolam-glucuronide [periplasm] + H+ [periplasm] => 1-OH-midazolam-glucuronide [cytosol] + H+ [cytosol] | several | - | - | -
1OHMDZtepp: beta-glucuronidase reaction product export 1-OH-midazolam, periplasmatic | 1-OH-midazolam [cytosol] => 1-OH-midazolam [periplasm] | several | - | - | -
1OHMDZtex: 1-OH-midazolam diffusion extracellular to periplasm | 1-OH-midazolam [extracellular space] <=> 1-OH-midazolam [periplasm] | several | - | - | -
2DDGLCNtex: 2-Dehydro-3-deoxy-D-gluconate diffusion extracellular to periplasm | 2-Dehydro-3-deoxy-D-gluconate [extracellular space] <=> 2-Dehydro-3-deoxy-D-gluconate [periplasm] | several | - | - | -
DDGLCNt2rpp: 2-dehydro-3-deoxy-D-gluconate transport via proton symport, reversible, periplasmatic | 2-Dehydro-3-deoxy-D-gluconate [periplasm] + H+ [periplasm] <=> 2-Dehydro-3-deoxy-D-gluconate [cytosol] + H+ [cytosol] | several | - | - | -
2DMMQ8tex: 2-Demethylmenaquinone 8 diffusion extracellular to periplasm | 2-Demethylmenaquinone 8 [extracellular space] <=> 2-Demethylmenaquinone 8 [periplasm] | several | - | - | -
2DMMQ8abcpp: 2-Demethylmenaquinone 8 uptake via ABC transporter, periplasmatic | 2-Demethylmenaquinone 8 [periplasm] + ATP [cytosol] + H2O [cytosol] => 2-Demethylmenaquinone 8 [cytosol] + ADP [cytosol] + H+ [cytosol] + phosphate [cytosol] | several | - | - | -
2HATVACIDGLUCtex: 2-hydroxy-atorvastatin-acyl-glucuronide diffusion extracellular to periplasm | 2-hydroxy-atorvastatin-acyl-glucuronide [extracellular space] <=> 2-hydroxy-atorvastatin-acyl-glucuronide [periplasm] | several | - | - | -
2HATVACIDGLUCt2pp: Glucuronate transport in via proton symport 2-hydroxy-atorvastatin-acyl-glucuronide, periplasmatic | 2-hydroxy-atorvastatin-acyl-glucuronide [periplasm] + H+ [periplasm] => 2-hydroxy-atorvastatin-acyl-glucuronide [cytosol] + H+ [cytosol] | several | - | - | -
2HATVACIDtepp: beta-glucuronidase reaction product export 2-hydroxy-atorvastatin-acid / ortho-hydroxy-atorvastatin acid, periplasmatic | 2-hydroxy-atorvastatin-acid / ortho-hydroxy-atorvastatin acid [cytosol] => 2-hydroxy-atorvastatin-acid / ortho-hydroxy-atorvastatin acid [periplasm] | several | - | - | -
2HATVACIDtex: 2-hydroxy-atorvastatin-acid / ortho-hydroxy-atorvastatin acid diffusion extracellular to periplasm | 2-hydroxy-atorvastatin-acid / ortho-hydroxy-atorvastatin acid [extracellular space] <=> 2-hydroxy-atorvastatin-acid / ortho-hydroxy-atorvastatin acid [periplasm] | several | - | - | -
2HATVLACGLUCtex: 2-hydroxy-atorvastatin-lactone-glucuronide diffusion extracellular to periplasm | 2-hydroxy-atorvastatin-lactone-glucuronide [extracellular space] <=> 2-hydroxy-atorvastatin-lactone-glucuronide [periplasm] | several | - | - | -
2HATVLACGLUCt2pp: Glucuronate transport in via proton symport 2-hydroxy-atorvastatin-lactone-glucuronide, periplasmatic | 2-hydroxy-atorvastatin-lactone-glucuronide [periplasm] + H+ [periplasm] => 2-hydroxy-atorvastatin-lactone-glucuronide [cytosol] + H+ [cytosol] | several | - | - | -
2HATVLACtepp: beta-glucuronidase reaction product export 2-hydroxy-atorvastatin-lactone / ortho-hydroxy-atorvastatin lactone, periplasmatic | 2-hydroxy-atorvastatin-lactone / ortho-hydroxy-atorvastatin lactone [cytosol] => 2-hydroxy-atorvastatin-lactone / ortho-hydroxy-atorvastatin lactone [periplasm] | several | - | - | -
2HATVLACtex: 2-hydroxy-atorvastatin-lactone / ortho-hydroxy-atorvastatin lactone diffusion extracellular to periplasm | 2-hydroxy-atorvastatin-lactone / ortho-hydroxy-atorvastatin lactone [extracellular space] <=> 2-hydroxy-atorvastatin-lactone / ortho-hydroxy-atorvastatin lactone [periplasm] | several | - | - | -
2HIBUPGLU_Stex: 2-hydroxy S-ibuprofen-glucuronide diffusion extracellular to periplasm | 2-hydroxy S-ibuprofen-glucuronide [extracellular space] <=> 2-hydroxy S-ibuprofen-glucuronide [periplasm] | several | - | - | -
2HIBUPGLU_St2pp: Glucuronate transport in via proton symport (in),2-hydroxy S-ibuprofen-glucuronide, periplasmatic | 2-hydroxy S-ibuprofen-glucuronide [periplasm] + H+ [periplasm] => 2-hydroxy S-ibuprofen-glucuronide [cytosol] + H+ [cytosol] | several | - | - | -
2HIBUP_Stepp: beta-glucuronidase reaction product export,2-hydroxy-S-ibuprofen, periplasmatic | 2-hydroxy-S-ibuprofen [cytosol] => 2-hydroxy-S-ibuprofen [periplasm] | several | - | - | -
2HIBUP_Stex: 2-hydroxy-S-ibuprofen diffusion extracellular to periplasm | 2-hydroxy-S-ibuprofen [extracellular space] <=> 2-hydroxy-S-ibuprofen [periplasm] | several | - | - | -
2HYOXPLACtex: 2-Hydroxyphenylacetate diffusion extracellular to periplasm | 2-Hydroxyphenylacetate [extracellular space] <=> 2-Hydroxyphenylacetate [periplasm] | several | - | - | -
2HYOXPLACt2rpp: 2-Hydroxyphenylacetate transport in via proton symport reversible, periplasmatic | 2-Hydroxyphenylacetate [periplasm] + H+ [periplasm] <=> 2-Hydroxyphenylacetate [cytosol] + H+ [cytosol] | several | - | - | -
2OBUTtex: 2-Oxobutanoate diffusion extracellular to periplasm | 2-Oxobutanoate [extracellular space] <=> 2-Oxobutanoate [periplasm] | several | - | - | -
2OBUTt2rpp: 2-Oxobutanoate transport via proton symport, reversible, periplasmatic | 2-Oxobutanoate [periplasm] + H+ [periplasm] <=> 2-Oxobutanoate [cytosol] + H+ [cytosol] | several | - | - | -
2OH_CBZ_GLCtex: 2-Hydroxy Carbamazepine Glucuronide diffusion extracellular to periplasm | 2-Hydroxy Carbamazepine Glucuronide [extracellular space] <=> 2-Hydroxy Carbamazepine Glucuronide [periplasm] | several | - | - | -
2OH_CBZ_GLCt2pp: Glucuronate transport in via proton symport 2-Hydroxy Carbamazepine Glucuronide, periplasmatic | 2-Hydroxy Carbamazepine Glucuronide [periplasm] + H+ [periplasm] => 2-Hydroxy Carbamazepine Glucuronide [cytosol] + H+ [cytosol] | several | - | - | -
2OH_CBZtepp: beta-glucuronidase reaction product export 2-Hydroxycarbamazepine, periplasmatic | 2-Hydroxycarbamazepine [cytosol] => 2-Hydroxycarbamazepine [periplasm] | several | - | - | -
2OH_CBZtex: 2-Hydroxycarbamazepine diffusion extracellular to periplasm | 2-Hydroxycarbamazepine [extracellular space] <=> 2-Hydroxycarbamazepine [periplasm] | several | - | - | -
2OH_MTZ_GLCtex: 2-Hydroxymetronidazole Glucuronide diffusion extracellular to periplasm | 2-Hydroxymetronidazole Glucuronide [extracellular space] <=> 2-Hydroxymetronidazole Glucuronide [periplasm] | several | - | - | -
2OH_MTZ_GLCt2pp: Glucuronate transport in via proton symport 2-Hydroxymetronidazole Glucuronide, periplasmatic | 2-Hydroxymetronidazole Glucuronide [periplasm] + H+ [periplasm] => 2-Hydroxymetronidazole Glucuronide [cytosol] + H+ [cytosol] | several | - | - | -
2OH_MTZtepp: beta-glucuronidase reaction product export 2-Hydroxymetronidazole, periplasmatic | 2-Hydroxymetronidazole [cytosol] => 2-Hydroxymetronidazole [periplasm] | several | - | - | -
2OH_MTZtex: 2-Hydroxymetronidazole diffusion extracellular to periplasm | 2-Hydroxymetronidazole [extracellular space] <=> 2-Hydroxymetronidazole [periplasm] | several | - | - | -
3HIBUPGLU_Stex: 3-hydroxy S-ibuprofen-glucuronide diffusion extracellular to periplasm | 3-hydroxy S-ibuprofen-glucuronide [extracellular space] <=> 3-hydroxy S-ibuprofen-glucuronide [periplasm] | several | - | - | -
3HIBUPGLU_St2pp: Glucuronate transport in via proton symport (in),3-hydroxy S-ibuprofen-glucuronide, periplasmatic | 3-hydroxy S-ibuprofen-glucuronide [periplasm] + H+ [periplasm] => 3-hydroxy S-ibuprofen-glucuronide [cytosol] + H+ [cytosol] | several | - | - | -
3HIBUP_Stepp: beta-glucuronidase reaction product export,3-hydroxy S-ibuprofen, periplasmatic | 3-hydroxy S-ibuprofen [cytosol] => 3-hydroxy S-ibuprofen [periplasm] | several | - | - | -
3HIBUP_Stex: 3-hydroxy S-ibuprofen diffusion extracellular to periplasm | 3-hydroxy S-ibuprofen [extracellular space] <=> 3-hydroxy S-ibuprofen [periplasm] | several | - | - | -
3MEACMPtepp: beta-glucuronidase reaction product export 3-methoxy-acetaminophen, periplasmatic | 3-methoxy-acetaminophen [cytosol] => 3-methoxy-acetaminophen [periplasm] | several | - | - | -
3MEACMPtex: 3-methoxy-acetaminophen diffusion extracellular to periplasm | 3-methoxy-acetaminophen [extracellular space] <=> 3-methoxy-acetaminophen [periplasm] | several | - | - | -
3OH_CBZ_GLCtex: 3-Hydroxy Carbamazepine Glucuronide diffusion extracellular to periplasm | 3-Hydroxy Carbamazepine Glucuronide [extracellular space] <=> 3-Hydroxy Carbamazepine Glucuronide [periplasm] | several | - | - | -
3OH_CBZ_GLCt2pp: Glucuronate transport in via proton symport 3-Hydroxy Carbamazepine Glucuronide, periplasmatic | 3-Hydroxy Carbamazepine Glucuronide [periplasm] + H+ [periplasm] => 3-Hydroxy Carbamazepine Glucuronide [cytosol] + H+ [cytosol] | several | - | - | -
3OH_CBZtepp: beta-glucuronidase reaction product export 3-Hydroxycarbamazepine, periplasmatic | 3-Hydroxycarbamazepine [cytosol] => 3-Hydroxycarbamazepine [periplasm] | several | - | - | -
3OH_CBZtex: 3-Hydroxycarbamazepine diffusion extracellular to periplasm | 3-Hydroxycarbamazepine [extracellular space] <=> 3-Hydroxycarbamazepine [periplasm] | several | - | - | -
3OH_DLOR_GLCtex: 3-Hydroxydesloratadine Glucuronide diffusion extracellular to periplasm | 3-Hydroxydesloratadine Glucuronide [extracellular space] <=> 3-Hydroxydesloratadine Glucuronide [periplasm] | several | - | - | -
3OH_DLOR_GLCt2pp: Glucuronate transport in via proton symport 3-Hydroxydesloratadine Glucuronide, periplasmatic | 3-Hydroxydesloratadine Glucuronide [periplasm] + H+ [periplasm] => 3-Hydroxydesloratadine Glucuronide [cytosol] + H+ [cytosol] | several | - | - | -
3OH_DLORtepp: beta-glucuronidase reaction product export 3-Hydroxydesloratadine, periplasmatic | 3-Hydroxydesloratadine [cytosol] => 3-Hydroxydesloratadine [periplasm] | several | - | - | -
3OH_DLORtex: 3-Hydroxydesloratadine diffusion extracellular to periplasm | 3-Hydroxydesloratadine [extracellular space] <=> 3-Hydroxydesloratadine [periplasm] | several | - | - | -
3OH_MDEA_GLCtex: 3-Hydroxy N-Desethylamiodarone Glucuronide (3-Hydroxy_MDEA_Glc) (M15) diffusion extracellular to periplasm | 3-Hydroxy N-Desethylamiodarone Glucuronide (3-Hydroxy_MDEA_Glc) (M15) [extracellular space] <=> 3-Hydroxy N-Desethylamiodarone Glucuronide (3-Hydroxy_MDEA_Glc) (M15) [periplasm] | several | - | - | -
3OH_MDEA_GLCt2pp: Glucuronate transport in via proton symport 3-Hydroxy N-Desethylamiodarone Glucuronide (3-Hydroxy_MDEA_Glc) (M15), periplasmatic | 3-Hydroxy N-Desethylamiodarone Glucuronide (3-Hydroxy_MDEA_Glc) (M15) [periplasm] + H+ [periplasm] => 3-Hydroxy N-Desethylamiodarone Glucuronide (3-Hydroxy_MDEA_Glc) (M15) [cytosol] + H+ [cytosol] | several | - | - | -
3OH_MDEAtepp: beta-glucuronidase reaction product export 3-Hydroxy N-Desethylamiodarone (3-Hydroxy_MDEA) (M8), periplasmatic | 3-Hydroxy N-Desethylamiodarone (3-Hydroxy_MDEA) (M8) [cytosol] => 3-Hydroxy N-Desethylamiodarone (3-Hydroxy_MDEA) (M8) [periplasm] | several | - | - | -
3OH_MDEAtex: 3-Hydroxy N-Desethylamiodarone (3-Hydroxy_MDEA) (M8) diffusion extracellular to periplasm | 3-Hydroxy N-Desethylamiodarone (3-Hydroxy_MDEA) (M8) [extracellular space] <=> 3-Hydroxy N-Desethylamiodarone (3-Hydroxy_MDEA) (M8) [periplasm] | several | - | - | -
3OH_MXN_GLCtex: 3-Hydroxymorphinan O-Glucuronide diffusion extracellular to periplasm | 3-Hydroxymorphinan O-Glucuronide [extracellular space] <=> 3-Hydroxymorphinan O-Glucuronide [periplasm] | several | - | - | -
3OH_MXN_GLCt2pp: Glucuronate transport in via proton symport 3-Hydroxymorphinan O-Glucuronide, periplasmatic | 3-Hydroxymorphinan O-Glucuronide [periplasm] + H+ [periplasm] => 3-Hydroxymorphinan O-Glucuronide [cytosol] + H+ [cytosol] | several | - | - | -
3OH_MXNtepp: beta-glucuronidase reaction product export 3-Hydroxymorphinan, periplasmatic | 3-Hydroxymorphinan [cytosol] => 3-Hydroxymorphinan [periplasm] | several | - | - | -
3OH_MXNtex: 3-Hydroxymorphinan diffusion extracellular to periplasm | 3-Hydroxymorphinan [extracellular space] <=> 3-Hydroxymorphinan [periplasm] | several | - | - | -
4ABUTtex: 4-Aminobutanoate diffusion extracellular to periplasm | 4-Aminobutanoate [extracellular space] <=> 4-Aminobutanoate [periplasm] | several | - | - | -
ABUTt2pp: 4-aminobutyrate reversible transport in via proton symport, irreversible, periplasmatic | 4-Aminobutanoate [periplasm] + H+ [periplasm] => 4-Aminobutanoate [cytosol] + H+ [cytosol] | several | - | - | -
GLUABUTt7pp: 4-aminobutyrate/glutamate antiport, periplasmatic | 4-Aminobutanoate [cytosol] + L-glutamate [periplasm] <=> 4-Aminobutanoate [periplasm] + L-glutamate [cytosol] | several | - | - | -
4ABZtex: 4-Aminobenzoate diffusion extracellular to periplasm | 4-Aminobenzoate [extracellular space] <=> 4-Aminobenzoate [periplasm] | several | - | - | -
4ABZt2pp: 4-aminobenzoic acid transport via proton symport, periplasmatic | 4-Aminobenzoate [periplasm] + H+ [periplasm] => 4-Aminobenzoate [cytosol] + H+ [cytosol] | several | - | - | -
4DH_TPNO_1GLCtex: 4-Dehydroxytempol 1-O-Glucuronide diffusion extracellular to periplasm | 4-Dehydroxytempol 1-O-Glucuronide [extracellular space] <=> 4-Dehydroxytempol 1-O-Glucuronide [periplasm] | several | - | - | -
4DH_TPNO_1GLCt2pp: Glucuronate transport in via proton symport 4-Dehydroxytempol 1-O-Glucuronide, periplasmatic | 4-Dehydroxytempol 1-O-Glucuronide [periplasm] + H+ [periplasm] => 4-Dehydroxytempol 1-O-Glucuronide [cytosol] + H+ [cytosol] | several | - | - | -
4DH_TPNOtepp: beta-glucuronidase reaction product export 4-Dehydroxytempol, periplasmatic | 4-Dehydroxytempol [cytosol] => 4-Dehydroxytempol [periplasm] | several | - | - | -
4DH_TPNOtex: 4-Dehydroxytempol diffusion extracellular to periplasm | 4-Dehydroxytempol [extracellular space] <=> 4-Dehydroxytempol [periplasm] | several | - | - | -
4HMDGLUCtex: 4-OH-midazolam-glucuronide diffusion extracellular to periplasm | 4-OH-midazolam-glucuronide [extracellular space] <=> 4-OH-midazolam-glucuronide [periplasm] | several | - | - | -
4HMDGLUCt2pp: Glucuronate transport in via proton symport 4-OH-midazolam-glucuronide, periplasmatic | 4-OH-midazolam-glucuronide [periplasm] + H+ [periplasm] => 4-OH-midazolam-glucuronide [cytosol] + H+ [cytosol] | several | - | - | -
4OHMDZtepp: beta-glucuronidase reaction product export 4-OH-midazolam, periplasmatic | 4-OH-midazolam [cytosol] => 4-OH-midazolam [periplasm] | several | - | - | -
4OHMDZtex: 4-OH-midazolam diffusion extracellular to periplasm | 4-OH-midazolam [extracellular space] <=> 4-OH-midazolam [periplasm] | several | - | - | -
4OH_DCF_GLCtex: 4-Hydroxydiclofenac Glucuronide diffusion extracellular to periplasm | 4-Hydroxydiclofenac Glucuronide [extracellular space] <=> 4-Hydroxydiclofenac Glucuronide [periplasm] | several | - | - | -
4OH_DCF_GLCt2pp: Glucuronate transport in via proton symport 4-Hydroxydiclofenac Glucuronide, periplasmatic | 4-Hydroxydiclofenac Glucuronide [periplasm] + H+ [periplasm] => 4-Hydroxydiclofenac Glucuronide [cytosol] + H+ [cytosol] | several | - | - | -
4OH_DCFtepp: beta-glucuronidase reaction product export 4-Hydroxydiclofenac, periplasmatic | 4-Hydroxydiclofenac [cytosol] => 4-Hydroxydiclofenac [periplasm] | several | - | - | -
4OH_DCFtex: 4-Hydroxydiclofenac diffusion extracellular to periplasm | 4-Hydroxydiclofenac [extracellular space] <=> 4-Hydroxydiclofenac [periplasm] | several | - | - | -
4OH_KP_GLCtex: 4-Hydroxybenzyl Ketoprofen Glucuronide diffusion extracellular to periplasm | 4-Hydroxybenzyl Ketoprofen Glucuronide [extracellular space] <=> 4-Hydroxybenzyl Ketoprofen Glucuronide [periplasm] | several | - | - | -
4OH_KP_GLCt2pp: Glucuronate transport in via proton symport 4-Hydroxybenzyl Ketoprofen Glucuronide, periplasmatic | 4-Hydroxybenzyl Ketoprofen Glucuronide [periplasm] + H+ [periplasm] => 4-Hydroxybenzyl Ketoprofen Glucuronide [cytosol] + H+ [cytosol] | several | - | - | -
4OH_KPtepp: beta-glucuronidase reaction product export 4-Hydroxybenzyl Ketoprofen, periplasmatic | 4-Hydroxybenzyl Ketoprofen [cytosol] => 4-Hydroxybenzyl Ketoprofen [periplasm] | several | - | - | -
4OH_KPtex: 4-Hydroxybenzyl Ketoprofen diffusion extracellular to periplasm | 4-Hydroxybenzyl Ketoprofen [extracellular space] <=> 4-Hydroxybenzyl Ketoprofen [periplasm] | several | - | - | -
4OH_LEVOLE_GLCtex: 4-Hydroxy Levamisole Glucuronide diffusion extracellular to periplasm | 4-Hydroxy Levamisole Glucuronide [extracellular space] <=> 4-Hydroxy Levamisole Glucuronide [periplasm] | several | - | - | -
4OH_LEVOLE_GLCt2pp: Glucuronate transport in via proton symport 4-Hydroxy Levamisole Glucuronide, periplasmatic | 4-Hydroxy Levamisole Glucuronide [periplasm] + H+ [periplasm] => 4-Hydroxy Levamisole Glucuronide [cytosol] + H+ [cytosol] | several | - | - | -
4OH_LEVOLEtepp: beta-glucuronidase reaction product export 4-Hydroxy Levamisole (M1), periplasmatic | 4-Hydroxy Levamisole (M1) [cytosol] => 4-Hydroxy Levamisole (M1) [periplasm] | several | - | - | -
4OH_LEVOLEtex: 4-Hydroxy Levamisole (M1) diffusion extracellular to periplasm | 4-Hydroxy Levamisole (M1) [extracellular space] <=> 4-Hydroxy Levamisole (M1) [periplasm] | several | - | - | -
4OH_METH_GLCtex: 4-Hydroxymethamphetamine Glucuronide diffusion extracellular to periplasm | 4-Hydroxymethamphetamine Glucuronide [extracellular space] <=> 4-Hydroxymethamphetamine Glucuronide [periplasm] | several | - | - | -
4OH_METH_GLCt2pp: Glucuronate transport in via proton symport 4-Hydroxymethamphetamine Glucuronide, periplasmatic | 4-Hydroxymethamphetamine Glucuronide [periplasm] + H+ [periplasm] => 4-Hydroxymethamphetamine Glucuronide [cytosol] + H+ [cytosol] | several | - | - | -
4OH_METHtepp: beta-glucuronidase reaction product export 4-Hydroxymethamphetamine, periplasmatic | 4-Hydroxymethamphetamine [cytosol] => 4-Hydroxymethamphetamine [periplasm] | several | - | - | -
4OH_METHtex: 4-Hydroxymethamphetamine diffusion extracellular to periplasm | 4-Hydroxymethamphetamine [extracellular space] <=> 4-Hydroxymethamphetamine [periplasm] | several | - | - | -
4OH_PROPL_GLCtex: 4-Hydroxypropranolol Glucuronide diffusion extracellular to periplasm | 4-Hydroxypropranolol Glucuronide [extracellular space] <=> 4-Hydroxypropranolol Glucuronide [periplasm] | several | - | - | -
4OH_PROPL_GLCt2pp: Glucuronate transport in via proton symport 4-Hydroxypropranolol Glucuronide, periplasmatic | 4-Hydroxypropranolol Glucuronide [periplasm] + H+ [periplasm] => 4-Hydroxypropranolol Glucuronide [cytosol] + H+ [cytosol] | several | - | - | -
4OH_PROPLtepp: beta-glucuronidase reaction product export 4-Hydroxypropanolol, periplasmatic | 4-Hydroxypropanolol [cytosol] => 4-Hydroxypropanolol [periplasm] | several | - | - | -
4OH_PROPLtex: 4-Hydroxypropanolol diffusion extracellular to periplasm | 4-Hydroxypropanolol [extracellular space] <=> 4-Hydroxypropanolol [periplasm] | several | - | - | -
4OH_TRZ_GLCtex: 4-Hydroxy Triazolam Glucuronide diffusion extracellular to periplasm | 4-Hydroxy Triazolam Glucuronide [extracellular space] <=> 4-Hydroxy Triazolam Glucuronide [periplasm] | several | - | - | -
4OH_TRZ_GLCt2pp: Glucuronate transport in via proton symport 4-Hydroxy Triazolam Glucuronide, periplasmatic | 4-Hydroxy Triazolam Glucuronide [periplasm] + H+ [periplasm] => 4-Hydroxy Triazolam Glucuronide [cytosol] + H+ [cytosol] | several | - | - | -
4OH_TRZtepp: beta-glucuronidase reaction product export 4-Hydroxytriazolam, periplasmatic | 4-Hydroxytriazolam [cytosol] => 4-Hydroxytriazolam [periplasm] | several | - | - | -
4OH_TRZtex: 4-Hydroxytriazolam diffusion extracellular to periplasm | 4-Hydroxytriazolam [extracellular space] <=> 4-Hydroxytriazolam [periplasm] | several | - | - | -
4OH_VCZ_GLCtex: 4-Hydroxyvoriconazole Glucuronide diffusion extracellular to periplasm | 4-Hydroxyvoriconazole Glucuronide [extracellular space] <=> 4-Hydroxyvoriconazole Glucuronide [periplasm] | several | - | - | -
4OH_VCZ_GLCt2pp: Glucuronate transport in via proton symport 4-Hydroxyvoriconazole Glucuronide, periplasmatic | 4-Hydroxyvoriconazole Glucuronide [periplasm] + H+ [periplasm] => 4-Hydroxyvoriconazole Glucuronide [cytosol] + H+ [cytosol] | several | - | - | -
4OH_VCZtepp: beta-glucuronidase reaction product export 4-Hydroxyvoriconazole, periplasmatic | 4-Hydroxyvoriconazole [cytosol] => 4-Hydroxyvoriconazole [periplasm] | several | - | - | -
4OH_VCZtex: 4-Hydroxyvoriconazole diffusion extracellular to periplasm | 4-Hydroxyvoriconazole [extracellular space] <=> 4-Hydroxyvoriconazole [periplasm] | several | - | - | -
5ASAtex: 5-aminosalicylic acid (Mesalamine) diffusion extracellular to periplasm | 5-Aminosalicylic Acid (Mesalamine) [extracellular space] <=> 5-Aminosalicylic Acid (Mesalamine) [periplasm] | several | - | - | -
5ASAppp: 5-aminosalicylic acid permease, periplasmatic | 5-Aminosalicylic Acid (Mesalamine) [periplasm] <=> 5-Aminosalicylic Acid (Mesalamine) [cytosol] | several | - | - | -
5FURAtex: 5-Fluorouracil diffusion extracellular to periplasm | 5-Fluorouracil [extracellular space] <=> 5-Fluorouracil [periplasm] | several | - | - | -
5FURAtpp: 5-Fluorouracil transport via Faciliated Diffusion, periplasmatic | 5-Fluorouracil [periplasm] <=> 5-Fluorouracil [cytosol] | several | - | - | -
5MTHFtex: 5-Methyltetrahydrofolate diffusion extracellular to periplasm | 5-Methyltetrahydrofolate [extracellular space] <=> 5-Methyltetrahydrofolate [periplasm] | several | - | - | -
5OHFVSGLUtex: 5-hydroxy-fluvastatin-glucuronide diffusion extracellular to periplasm | 5-hydroxy-fluvastatin-glucuronide [extracellular space] <=> 5-hydroxy-fluvastatin-glucuronide [periplasm] | several | - | - | -
5OHFVSGLUt2pp: Glucuronate transport in via proton symport 5-hydroxy-fluvastatin-glucuronide, periplasmatic | 5-hydroxy-fluvastatin-glucuronide [periplasm] + H+ [periplasm] => 5-hydroxy-fluvastatin-glucuronide [cytosol] + H+ [cytosol] | several | - | - | -
5OHFVStepp: beta-glucuronidase reaction product export 5-hydroxy-fluvastatin, periplasmatic | 5-hydroxy-fluvastatin [cytosol] => 5-hydroxy-fluvastatin [periplasm] | several | - | - | -
5OHFVStex: 5-hydroxy-fluvastatin diffusion extracellular to periplasm | 5-hydroxy-fluvastatin [extracellular space] <=> 5-hydroxy-fluvastatin [periplasm] | several | - | - | -
5OH_SULFP_GLCtex: 5-Hydroxy-Sulfapyridine-O-Glucuronide diffusion extracellular to periplasm | 5-Hydroxy-Sulfapyridine-O-Glucuronide [extracellular space] <=> 5-Hydroxy-Sulfapyridine-O-Glucuronide [periplasm] | several | - | - | -
5OH_SULFP_GLCt2pp: Glucuronate transport in via proton symport 5-Hydroxy-Sulfapyridine-O-Glucuronide, periplasmatic | 5-Hydroxy-Sulfapyridine-O-Glucuronide [periplasm] + H+ [periplasm] => 5-Hydroxy-Sulfapyridine-O-Glucuronide [cytosol] + H+ [cytosol] | several | - | - | -
5OH_SULFPtepp: beta-glucuronidase reaction product export 5-Hydroxy-Sulfapyridine, periplasmatic | 5-Hydroxy-Sulfapyridine [cytosol] => 5-Hydroxy-Sulfapyridine [periplasm] | several | - | - | -
5OH_SULFPtex: 5-Hydroxy-Sulfapyridine diffusion extracellular to periplasm | 5-Hydroxy-Sulfapyridine [extracellular space] <=> 5-Hydroxy-Sulfapyridine [periplasm] | several | - | - | -
6BHGLZGLCtex: 6-beta-OH-gliclazide-glucuronide diffusion extracellular to periplasm | 6-beta-OH-gliclazide-glucuronide [extracellular space] <=> 6-beta-OH-gliclazide-glucuronide [periplasm] | several | - | - | -
6BHGLZGLCt2pp: Glucuronate transport in via proton symport 6-beta-OH-gliclazide-glucuronide, periplasmatic | 6-beta-OH-gliclazide-glucuronide [periplasm] + H+ [periplasm] => 6-beta-OH-gliclazide-glucuronide [cytosol] + H+ [cytosol] | several | - | - | -
6BHGLZtepp: beta-glucuronidase reaction product export 6-beta-OH-gliclazide, periplasmatic | 6-beta-OH-gliclazide [cytosol] => 6-beta-OH-gliclazide [periplasm] | several | - | - | -
6BHGLZtex: 6-beta-OH-gliclazide diffusion extracellular to periplasm | 6-beta-OH-gliclazide [extracellular space] <=> 6-beta-OH-gliclazide [periplasm] | several | - | - | -
6OHFVSGLUtex: 6-hydroxy-fluvastatin-glucuronide diffusion extracellular to periplasm | 6-hydroxy-fluvastatin-glucuronide [extracellular space] <=> 6-hydroxy-fluvastatin-glucuronide [periplasm] | several | - | - | -
6OHFVSGLUt2pp: Glucuronate transport in via proton symport 6-hydroxy-fluvastatin-glucuronide, periplasmatic | 6-hydroxy-fluvastatin-glucuronide [periplasm] + H+ [periplasm] => 6-hydroxy-fluvastatin-glucuronide [cytosol] + H+ [cytosol] | several | - | - | -
6OHFVStepp: beta-glucuronidase reaction product export 6-hydroxy-fluvastatin, periplasmatic | 6-hydroxy-fluvastatin [cytosol] => 6-hydroxy-fluvastatin [periplasm] | several | - | - | -
6OHFVStex: 6-hydroxy-fluvastatin diffusion extracellular to periplasm | 6-hydroxy-fluvastatin [extracellular space] <=> 6-hydroxy-fluvastatin [periplasm] | several | - | - | -
7A_CZPtex: 7-Aminoclonazepam diffusion extracellular to periplasm | 7-Aminoclonazepam [extracellular space] <=> 7-Aminoclonazepam [periplasm] | several | - | - | -
7BHGLZGLCtex: 7-beta-OH-gliclazide-glucuronide diffusion extracellular to periplasm | 7-beta-OH-gliclazide-glucuronide [extracellular space] <=> 7-beta-OH-gliclazide-glucuronide [periplasm] | several | - | - | -
7BHGLZGLCt2pp: Glucuronate transport in via proton symport (in),7-beta-OH-gliclazide-glucuronide, periplasmatic | 7-beta-OH-gliclazide-glucuronide [periplasm] + H+ [periplasm] => 7-beta-OH-gliclazide-glucuronide [cytosol] + H+ [cytosol] | several | - | - | -
7BHGLZtepp: beta-glucuronidase reaction product export,7-beta-OH-gliclazide, periplasmatic | 7-beta-OH-gliclazide [cytosol] => 7-beta-OH-gliclazide [periplasm] | several | - | - | -
7BHGLZtex: 7-beta-OH-gliclazide diffusion extracellular to periplasm | 7-beta-OH-gliclazide [extracellular space] <=> 7-beta-OH-gliclazide [periplasm] | several | - | - | -
7DHCDCHOLtex: 7-Dehydrochenodeoxycholate diffusion extracellular to periplasm | 7-Dehydrochenodeoxycholate [extracellular space] <=> 7-Dehydrochenodeoxycholate [periplasm] | several | - | - | -
7OCHOLATEtex: 3alpha,12alpha-Dihydroxy-7-oxo-5beta-cholanate diffusion extracellular to periplasm | 3alpha,12alpha-Dihydroxy-7-oxo-5beta-cholanate [extracellular space] <=> 3alpha,12alpha-Dihydroxy-7-oxo-5beta-cholanate [periplasm] | several | - | - | -
BIACt4pp: Bile acid transport, 7-Dehydrocholate, periplasmatic | 3alpha,12alpha-Dihydroxy-7-oxo-5beta-cholanate [periplasm] + H+ [periplasm] <=> 3alpha,12alpha-Dihydroxy-7-oxo-5beta-cholanate [cytosol] + H+ [cytosol] | several | - | - | -
7OH_EFV_GLCtex: 7-hydroxy-Efavirenz Glucuronide diffusion extracellular to periplasm | 7-hydroxy-Efavirenz Glucuronide [extracellular space] <=> 7-hydroxy-Efavirenz Glucuronide [periplasm] | several | - | - | -
7OH_EFV_GLCt2pp: Glucuronate transport in via proton symport 7-hydroxy-Efavirenz Glucuronide, periplasmatic | 7-hydroxy-Efavirenz Glucuronide [periplasm] + H+ [periplasm] => 7-hydroxy-Efavirenz Glucuronide [cytosol] + H+ [cytosol] | several | - | - | -
7OH_EFVtepp: beta-glucuronidase reaction product export 7-hydroxy-Efavirenz, periplasmatic | 7-hydroxy-Efavirenz [cytosol] => 7-hydroxy-Efavirenz [periplasm] | several | - | - | -
7OH_EFVtex: 7-hydroxy-Efavirenz diffusion extracellular to periplasm | 7-hydroxy-Efavirenz [extracellular space] <=> 7-hydroxy-Efavirenz [periplasm] | several | - | - | -
814DIOH_EFV_GLCtex: 8,14-Dihydroxyefavirenz Glucuronide diffusion extracellular to periplasm | 8,14-Dihydroxyefavirenz Glucuronide [extracellular space] <=> 8,14-Dihydroxyefavirenz Glucuronide [periplasm] | several | - | - | -
814DIOH_EFV_GLCt2pp: Glucuronate transport in via proton symport 8 14-Dihydroxyefavirenz Glucuronide, periplasmatic | 8,14-Dihydroxyefavirenz Glucuronide [periplasm] + H+ [periplasm] => 8,14-Dihydroxyefavirenz Glucuronide [cytosol] + H+ [cytosol] | several | - | - | -
814DIOH_EFVtepp: beta-glucuronidase reaction product export 8 14-Dihydroxyefavirenz, periplasmatic | 8,14-Dihydroxyefavirenz [cytosol] => 8,14-Dihydroxyefavirenz [periplasm] | several | - | - | -
814DIOH_EFVtex: 8,14-Dihydroxyefavirenz diffusion extracellular to periplasm | 8,14-Dihydroxyefavirenz [extracellular space] <=> 8,14-Dihydroxyefavirenz [periplasm] | several | - | - | -
8OH_EFV_GLCtex: 8-hydroxy-Efavirenz Glucuronide diffusion extracellular to periplasm | 8-hydroxy-Efavirenz Glucuronide [extracellular space] <=> 8-hydroxy-Efavirenz Glucuronide [periplasm] | several | - | - | -
8OH_EFV_GLCt2pp: Glucuronate transport in via proton symport 8-hydroxy-Efavirenz Glucuronide, periplasmatic | 8-hydroxy-Efavirenz Glucuronide [periplasm] + H+ [periplasm] => 8-hydroxy-Efavirenz Glucuronide [cytosol] + H+ [cytosol] | several | - | - | -
8OH_EFVtepp: beta-glucuronidase reaction product export 8-hydroxy-Efavirenz, periplasmatic | 8-hydroxy-Efavirenz [cytosol] => 8-hydroxy-Efavirenz [periplasm] | several | - | - | -
8OH_EFVtex: 8-hydroxy-Efavirenz diffusion extracellular to periplasm | 8-hydroxy-Efavirenz [extracellular space] <=> 8-hydroxy-Efavirenz [periplasm] | several | - | - | -
AC5ASAppp: N-Acetyl-5-Aminosalicylic Acid permease, periplasmatic | N-Acetyl-5-Aminosalicylic Acid [cytosol] <=> N-Acetyl-5-Aminosalicylic Acid [periplasm] | several | - | - | -
AC5ASAtex: N-Acetyl-5-Aminosalicylic Acid diffusion extracellular to periplasm | N-Acetyl-5-Aminosalicylic Acid [extracellular space] <=> N-Acetyl-5-Aminosalicylic Acid [periplasm] | several | - | - | -
ACACtex: acetoacetate diffusion extracellular to periplasm | Acetoacetate [extracellular space] <=> Acetoacetate [periplasm] | several | - | - | -
ACACt2pp: Acetoacetate Transport via Proton Symport, periplasmatic | Acetoacetate [periplasm] + H+ [periplasm] <=> Acetoacetate [cytosol] + H+ [cytosol] | several | - | - | -
ACALDtex: acetaldehyde diffusion extracellular to periplasm | Acetaldehyde [extracellular space] <=> Acetaldehyde [periplasm] | several | - | - | -
ACALDtpp: Acetaldehyde Reversible Transport, periplasmatic | Acetaldehyde [periplasm] <=> Acetaldehyde [cytosol] | several | - | - | -
ACGAMtex: N-acetyl-D-glucosamine diffusion extracellular to periplasm | N-acetyl-D-glucosamine [extracellular space] <=> N-acetyl-D-glucosamine [periplasm] | several | - | - | -
ACGAptspp: N-Acetyl-D-glucosamine transport via PEP:Pyr PTS, periplasmatic | N-acetyl-D-glucosamine [periplasm] + Phosphoenolpyruvate [cytosol] => N-acetyl-D-glucosamine 6-phosphate(2-) [cytosol] + Pyruvate [cytosol] | several | - | - | -
ACISNZDppp: N-Acetylisoniazid permease, periplasmatic | N-Acetylisoniazid [cytosol] <=> N-Acetylisoniazid [periplasm] | several | - | - | -
ACISNZDtex: N-Acetylisoniazid diffusion extracellular to periplasm | N-Acetylisoniazid [extracellular space] <=> N-Acetylisoniazid [periplasm] | several | - | - | -
ACMPGLUtex: Acetaminophen glucuronide diffusion extracellular to periplasm | Acetaminophen glucuronide [extracellular space] <=> Acetaminophen glucuronide [periplasm] | several | - | - | -
ACMPGLUt2pp: Glucuronate transport in via proton symport Acetaminophen glucuronide, periplasmatic | Acetaminophen glucuronide [periplasm] + H+ [periplasm] => Acetaminophen glucuronide [cytosol] + H+ [cytosol] | several | - | - | -
ACMP_GLCtex: Acetaminophen Glucuronide diffusion extracellular to periplasm | Acetaminophen Glucuronide [extracellular space] <=> Acetaminophen Glucuronide [periplasm] | several | - | - | -
ACMP_GLCt2pp: Glucuronate transport in via proton symport Acetaminophen Glucuronide, periplasmatic | Acetaminophen Glucuronide [periplasm] + H+ [periplasm] => Acetaminophen Glucuronide [cytosol] + H+ [cytosol] | several | - | - | -
ACMPtepp: beta-glucuronidase reaction product export Acetaminophen, periplasmatic | acetaminophen/ paracetamol [cytosol] => acetaminophen/ paracetamol [periplasm] | several | - | - | -
ACMPtex: acetaminophen/ paracetamol diffusion extracellular to periplasm | acetaminophen/ paracetamol [extracellular space] <=> acetaminophen/ paracetamol [periplasm] | several | - | - | -
AC_AMN_B_GLY_GLCtex: Acetyl 4-Aminobenzoylglycine Glucuronide diffusion extracellular to periplasm | Acetyl 4-Aminobenzoylglycine Glucuronide [extracellular space] <=> Acetyl 4-Aminobenzoylglycine Glucuronide [periplasm] | several | - | - | -
AC_AMN_B_GLY_GLCt2pp: Glucuronate transport in via proton symport Acetyl 4-Aminobenzoylglycine Glucuronide, periplasmatic | Acetyl 4-Aminobenzoylglycine Glucuronide [periplasm] + H+ [periplasm] => Acetyl 4-Aminobenzoylglycine Glucuronide [cytosol] + H+ [cytosol] | several | - | - | -
AC_AMN_B_GLYtepp: beta-glucuronidase reaction product export Acetyl 4-Aminobenzoylglycine, periplasmatic | Acetyl 4-Aminobenzoylglycine [cytosol] => Acetyl 4-Aminobenzoylglycine [periplasm] | several | - | - | -
AC_AMN_B_GLYtex: Acetyl 4-Aminobenzoylglycine diffusion extracellular to periplasm | Acetyl 4-Aminobenzoylglycine [extracellular space] <=> Acetyl 4-Aminobenzoylglycine [periplasm] | several | - | - | -
ACtex: acetate diffusion extracellular to periplasm | Acetate [extracellular space] <=> Acetate [periplasm] | several | - | - | -
ACtrpp: acetate transporter, periplasmatic | Acetate [periplasm] <=> Acetate [cytosol] | several | - | - | -
ADNtex: Adenosine diffusion extracellular to periplasm | Adenosine [extracellular space] <=> Adenosine [periplasm] | several | - | - | -
ADNCNT3tcpp: Adenosine Transport Cnt3, periplasmatic | Adenosine [periplasm] + H+ [periplasm] <=> Adenosine [cytosol] + H+ [cytosol] | several | - | - | -
ADOCBLtex: Adenosylcobalamin diffusion extracellular to periplasm | Adenosylcobalamin [extracellular space] <=> Adenosylcobalamin [periplasm] | several | - | - | -
ADOCBLabcpp: Adenosylcobalamin transport via ABC system, periplasmatic | Adenosylcobalamin [periplasm] + ATP [cytosol] + H2O [cytosol] => Adenosylcobalamin [cytosol] + ADP [cytosol] + H+ [cytosol] + phosphate [cytosol] | several | - | - | -
CBLTDepp: Release of B12 by SIMPle Diffusion, periplasmatic | Adenosylcobalamin [cytosol] => Adenosylcobalamin [periplasm] | several | - | - | -
AKGtex: 2-Oxoglutarate diffusion extracellular to periplasm | 2-Oxoglutarate [extracellular space] <=> 2-Oxoglutarate [periplasm] | several | - | - | -
AKGt2rpp: 2-oxoglutarate reversible transport via symport, periplasmatic | 2-Oxoglutarate [periplasm] + H+ [periplasm] <=> 2-Oxoglutarate [cytosol] + H+ [cytosol] | several | - | - | -
ALAASPtex: L-alanyl-L-aspartate diffusion extracellular to periplasm | L-alanyl-L-aspartate [extracellular space] <=> L-alanyl-L-aspartate [periplasm] | several | - | - | -